AGORA2 Salmonella enterica subsp enterica serovar Agona str 65 H 72: Unassigned
Organism: Salmonella enterica subsp enterica serovar Agona str 65 H 72
6 reactions and 14 genes.

- H+ + Oxaloacetate => CO2 + Pyruvate in the cytosol. Oxaloacetate Decarboxylase (EC 1.1.1.38, 1.1.1.40, 4.1.1.-, 4.1.1.3), encoded by SA65_RS10855 or SA65_RS15245 or SA65_RS09430.
- ATP + H+ + Propionate => Propinol adenylate + Diphosphate in the cytosol. Propanoate:CoA ligase (AMP-forming) irreversible, encoded by WP_000083877.1 or SA65_RS23930.
- Propinol adenylate + CoA <=> AMP + H+ + Propanoyl-CoA in the cytosol. Propinol Adenylate:Coa Ligase (AMP-Forming) Ec:6.2.1.17 Ec:6.2.1.1, encoded by WP_000083877.1 or SA65_RS23930.
- ATP + D-glycerate => 3-Phospho-D-glycerate + ADP + H+ in the cytosol. ATP:(R)-Glycerate 3-Phosphotransferase Ec:2.7.1.31, encoded by (WP_000706487.1 or WP_000706369.1 or SA65_RS08360 or SA65_RS18725 or WP_000706331.1 or SA65_RS17915) or (SA65_RS09980 or SA65_RS17640).
- Isocitrate + NADP+ <=> oxalatosuccinate(3-) + H+ + NADPH in the cytosol. Isocitrate:NADP+ Oxidoreductase (Decarboxylating) Ec:1.1.1.42, encoded by SA65_RS20120.
- oxalatosuccinate(3-) + H+ => 2-Oxoglutarate + CO2 in the cytosol. Oxalosuccinate:NADP+ Oxidoreductase (Decarboxylating) Ec:1.1.1.42, encoded by SA65_RS20120.